One subsystem of AGORA2 Escherichia coli O157 H7 str EC4045, a genome-scale metabolic model of Escherichia coli O157 H7 str EC4045, version 2.01: 25 reactions and 24 genes.

1. 3-hydroxycinnamate hydroxylase, EC 1.14.13.-
   3-hydroxycinnamic acid + H+ + NADH + O2 -> 2,3-dihydroxicinnamic acid + H2O + NAD+  (cytosol)
   Genes: ECH7EC4045_RS11255
   MetaNetX MNXR156

2. 3-(3-hydroxy-phenyl)propionate hydroxylase, EC 1.14.13.-
   3-(3-hydroxy-phenyl)propionate + H+ + NADH + O2 -> 3-(2,3-Dihydroxyphenyl)propanoate + H2O + NAD+  (cytosol)
   Genes: ECH7EC4045_RS11255
   MetaNetX MNXR162

3. Cinnamate dioxygenase, EC 1.14.12.19, 1.14.12.-
   trans-Cinnamate + H+ + NADH + O2 -> cis-3-(3-carboxyethenyl)-3,5-cyclohexadiene-1,2-diol + NAD+  (cytosol)
   Genes: ECH7EC4045_RS0225600 or ECH7EC4045_RS22240
   MetaNetX MNXR1169

4. 2,3-dihydroxycinnamate dehydrogenase, EC 1.3.1.87
   cis-3-(3-carboxyethenyl)-3,5-cyclohexadiene-1,2-diol + NAD+ -> 2,3-dihydroxicinnamic acid + H+ + NADH  (cytosol)
   Genes: ECH7EC4045_RS22230
   MetaNetX MNXR1546

5. 3-deoxy-D-arabino-heptulosonate 7-phosphate synthetase, EC 4.1.2.15
   D-Erythrose 4-phosphate + H2O + Phosphoenolpyruvate -> 2-Dehydro-3-deoxy-D-arabino-heptonate 7-phosphate + phosphate  (cytosol)
   Genes: unknown genes and (ECH7EC4045_RS21945 or ECH7EC4045_RS09400 or ECH7EC4045_RS03250)
   MetaNetX MNXR1486

6. 3-dehydroquinate synthase, EC 4.2.3.4
   2-Dehydro-3-deoxy-D-arabino-heptonate 7-phosphate -> 3-Dehydroquinate + phosphate  (cytosol)
   Genes: ECH7EC4045_RS18340
   MetaNetX MNXR1594

7. 3-dehydroquinate dehydratase, irreversible, EC 4.2.1.10
   3-Dehydroquinate -> 3-Dehydroshikimate + H2O  (cytosol)
   Genes: ECH7EC4045_RS03310
   MetaNetX MNXR55233

8. shikimate dehydrogenase, EC 1.1.1.25
   3-Dehydroshikimate + H+ + NADPH <-> NADP+ + Shikimate  (cytosol)
   Genes: ECH7EC4045_RS18755 or ECH7EC4045_RS03315
   MetaNetX MNXR55917

9. shikimate kinase, EC 2.7.1.71
   ATP + Shikimate -> ADP + H+ + Shikimate 5-phosphate  (cytosol)
   Genes: 444448.5.1510_1.peg
   MetaNetX MNXR4842

10. 3-phosphoshikimate 1-carboxyvinyltransferase, EC 2.5.1.19
   Phosphoenolpyruvate + Shikimate 5-phosphate <-> 5-O-(1-Carboxyvinyl)-3-phosphoshikimate + phosphate  (cytosol)
   Genes: 444448.5.3698_6.peg
   MetaNetX MNXR4464

11. chorismate synthase, EC 4.2.3.5
   5-O-(1-Carboxyvinyl)-3-phosphoshikimate -> chorismate + phosphate  (cytosol)
   Genes: 444448.5.368.peg
   MetaNetX MNXR1160

12. chorismate mutase, EC 5.4.99.5
   chorismate -> Prephenate  (cytosol)
   Genes: 444448.5.706_10_13.peg or 444448.5.707_10_23.peg
   MetaNetX MNXR1159

13. L-arogenate:2-oxoglutarate aminotransferase, EC 2.6.1.57
   L-Arogenate + Oxaloacetate <-> L-aspartate + Prephenate  (cytosol)
   Genes: 444448.5.2322_16.peg or 444448.5.3719_16_21.peg or 444448.5.3719_16_21.peg or 444448.5.5439_20.peg
   MetaNetX MNXR8691

14. prephenate dehydratase, EC 4.2.1.51
   H+ + Prephenate -> CO2 + H2O + keto-phenylpyruvate  (cytosol)
   Genes: 444448.5.706_10_13.peg
   MetaNetX MNXR4404

15. Phenylalanine Transaminase, EC 2.6.1.1, 2.6.1.42, 2.6.1.5, 2.6.1.57, 2.6.1.58, 2.6.1.9
   2-Oxoglutarate + L-phenylalanine <-> L-glutamate + keto-phenylpyruvate  (cytosol)
   Genes: 444448.5.2322_16.peg or 444448.5.3719_16_21.peg or 444448.5.3719_16_21.peg or 444448.5.5439_20.peg
   Rhea 25155; KEGG R00694; MetaNetX MNXR102631

16. 2-hydroxy-6-ketonona-2,4-dienedioic acid hydrolase, EC 3.7.1.-
   H2O + 2-Hydroxy-6-oxonona-2,4-diene-1,9-dioate -> H+ + 2-Oxopent-4-enoate + Succinate  (cytosol)
   Genes: ECH7EC4045_RS11245
   MetaNetX MNXR71753

17. 2-oxopent-4-enoate hydratase, EC 4.2.1.80
   H2O + 2-Oxopent-4-enoate -> 4-Hydroxy-2-oxopentanoate  (cytosol)
   Genes: ECH7EC4045_RS11240
   MetaNetX MNXR69594

18. 4-hydroxy-2-oxopentanoate aldolase, EC 4.1.3.39
   4-Hydroxy-2-oxopentanoate -> Acetaldehyde + Pyruvate  (cytosol)
   Genes: ECH7EC4045_RS11230
   MetaNetX MNXR2997

19. 2-hydroxy-6-ketononotrienedioate hydrolase, EC 3.7.1.14
   H2O + 2-hydroxy-6-ketononatrienedioate -> Fumarate + H+ + 2-Oxopent-4-enoate  (cytosol)
   Genes: ECH7EC4045_RS11245
   MetaNetX MNXR79300

20. Melilotate 3-monooxygenase, EC 1.14.13.4
   H+ + Melilotate + NADH + O2 -> 3-(2,3-Dihydroxyphenyl)propanoate + H2O + NAD+  (cytosol)
   Genes: ECH7EC4045_RS11255
   MetaNetX MNXR7422

21. Phenylacetate Coenzyme A Ligase, EC 6.2.1.30
   ATP + CoA + phenylacetate -> AMP + phenylacetyl-CoA(4-) + Diphosphate  (cytosol)
   Rhea 20959; KEGG R02539; MetaNetX MNXR102315

22. predicted multicomponent oxygenase/reductase subunit for phenylacetic acid degradation, EC 1.14.13.149
   H2O + O2 + phenylacetyl-CoA(4-) -> cis-dihydrodiol derivative of phenylacetyl-CoA  (cytosol)

23. Beta-ketoadipyl-CoA thiolase, EC 2.3.1.16
   CoA + cis-dihydrodiol derivative of phenylacetyl-CoA + H2O -> Acetyl-CoA + 3-hydroxyadipyl-CoA  (cytosol)

24. Phenylpropanoate Dioxygenase, EC 1.14.12.19
   H+ + NADH + O2 + Phenylpropanoate -> cis-3-(3-carboxyethyl)-3,5-cyclohexadiene-1,2-diol + NAD+  (cytosol)
   Genes: ECH7EC4045_RS0225600 or ECH7EC4045_RS22240 or (ECH7EC4045_RS22235 and ECH7EC4045_RS22225)
   MetaNetX MNXR4410

25. 2,3-dihydroxyphenylpropionate dehydrogenase, EC 1.3.1.87
   cis-3-(3-carboxyethyl)-3,5-cyclohexadiene-1,2-diol + NAD+ -> 3-(2,3-Dihydroxyphenyl)propanoate + H+ + NADH  (cytosol)
   Genes: ECH7EC4045_RS22230
   MetaNetX MNXR1582

Genes: ECH7EC4045_RS11255, 444448.5.706_10_13.peg, 444448.5.707_10_23.peg, 444448.5.368.peg, ECH7EC4045_RS0225600, ECH7EC4045_RS22240, ECH7EC4045_RS21945, ECH7EC4045_RS09400, ECH7EC4045_RS03250, ECH7EC4045_RS22230, ECH7EC4045_RS18340, ECH7EC4045_RS03310, ECH7EC4045_RS11245, ECH7EC4045_RS11230, 444448.5.2322_16.peg, 444448.5.3719_16_21.peg, 444448.5.5439_20.peg, ECH7EC4045_RS11240, ECH7EC4045_RS22235, ECH7EC4045_RS22225, 444448.5.3698_6.peg, ECH7EC4045_RS18755, ECH7EC4045_RS03315, 444448.5.1510_1.peg

Subsystem: Phenylalanine metabolism